Microbial metabolism in diverse environments - Nitratireductor mangrovi (part 3 of 3)
KEGG pathway niy01120
Organism: Nitratireductor mangrovi (Prokaryotes > Bacteria > Alphaproteobacteria > Nitratireductor)
Derived from the reference map by orthology, which does not show that the pathway is active here.

[Further reactions]
* Ethanol <=> Acetaldehyde. Ethanol + NAD+ <=> Acetaldehyde + NADH + H+ (R00754, EC 1.1.1.1). Catalysed by S-(hydroxymethyl)glutathione dehydrogenase / alcohol dehydrogenase: FQ775_17345, FQ775_20720, FQ775_21860; alcohol dehydrogenase, propanol-preferring: FQ775_04385.
* D-Fructose 1-phosphate <=> Glycerone phosphate. D-Fructose 1-phosphate <=> Glycerone phosphate + D-Glyceraldehyde (R02568, EC 4.1.2.13). Catalysed by fructose-bisphosphate aldolase, class I: FQ775_06280.
* alpha-D-Glucose <=> beta-D-Glucose (R01602, EC 5.1.3.3). Catalysed by aldose 1-epimerase: FQ775_22300.
* beta-D-Glucose <=> D-Glucono-1,5-lactone. beta-D-Glucose + NAD+ <=> D-Glucono-1,5-lactone + NADH + H+ (R01520, EC 1.1.1.47). Catalysed by glucose 1-dehydrogenase: FQ775_06260, FQ775_18840.
* D-Glucono-1,5-lactone <=> D-Gluconic acid. D-Glucono-1,5-lactone + H2O <=> D-Gluconic acid (R01519, EC 3.1.1.17). Catalysed by gluconolactonase: FQ775_18800.
* beta-D-Glucose <=> D-Glucono-1,5-lactone. beta-D-Glucose + NADP+ <=> D-Glucono-1,5-lactone + NADPH + H+ (R01521, EC 1.1.1.47). Catalysed by glucose 1-dehydrogenase: FQ775_06260, FQ775_18840.
* beta-D-Glucose <=> beta-D-Glucose 6-phosphate. ATP + beta-D-Glucose <=> ADP + beta-D-Glucose 6-phosphate (R01600, EC 2.7.1.2). Catalysed by glucokinase: FQ775_03185.
* alpha-D-Glucose <=> alpha-D-Glucose 6-phosphate. ATP + alpha-D-Glucose <=> ADP + alpha-D-Glucose 6-phosphate (R01786, EC 2.7.1.2). Catalysed by glucokinase: FQ775_03185.
* D-Glucose 1-phosphate <=> alpha-D-Glucose 6-phosphate (R00959, EC 5.4.2.2). Catalysed by phosphomannomutase / phosphoglucomutase: FQ775_12110.
* Butanoyl-CoA <=> Crotonoyl-CoA. Butanoyl-CoA + FAD <=> FADH2 + Crotonoyl-CoA (R01175, EC 1.3.8.1). Catalysed by butyryl-CoA dehydrogenase: FQ775_09275.
* Benzoyl phosphate <=> Benzoate. Benzoyl phosphate + H2O <=> Benzoate + Orthophosphate (R01421, EC 3.6.1.7). Catalysed by acylphosphatase: FQ775_15490.
* D-Glucuronate <=> D-Fructuronate (R01482, EC 5.3.1.12). Catalysed by glucuronate isomerase: uxaC.
* Pyridoxamine <=> Pyridoxal. Pyridoxamine + H2O + Oxygen <=> Pyridoxal + Ammonia + Hydrogen peroxide (R01710, EC 1.4.3.5). Catalysed by pyridoxamine 5'-phosphate oxidase: pdxH (FQ775_08860).
* Pyridoxine <=> Pyridoxal. Pyridoxine + Oxygen <=> Pyridoxal + Hydrogen peroxide (R01711, EC 1.4.3.5). Catalysed by pyridoxamine 5'-phosphate oxidase: pdxH.
* L-Homoserine <=> O-Phospho-L-homoserine. ATP + L-Homoserine <=> ADP + O-Phospho-L-homoserine (R01771, EC 2.7.1.39). Catalysed by homoserine kinase type II: FQ775_09030.
* O-Phospho-L-homoserine <=> L-Threonine. O-Phospho-L-homoserine + H2O <=> L-Threonine + Orthophosphate (R01466, EC 4.2.3.1). Catalysed by threonine synthase: FQ775_09070.
* L-Threonine <=> Glycine. L-Threonine <=> Glycine + Acetaldehyde (R00751, EC 4.1.2.48). Catalysed by threonine aldolase: FQ775_21735.
* L-Homoserine <=> L-Aspartate 4-semialdehyde. L-Homoserine + NAD+ <=> L-Aspartate 4-semialdehyde + NADH + H+ (R01773, EC 1.1.1.3). Catalysed by homoserine dehydrogenase: FQ775_01730.
* L-Homoserine <=> L-Aspartate 4-semialdehyde. L-Homoserine + NADP+ <=> L-Aspartate 4-semialdehyde + NADPH + H+ (R01775, EC 1.1.1.3). Catalysed by homoserine dehydrogenase: FQ775_01730.
* L-Homoserine <=> O-Succinyl-L-homoserine. Succinyl-CoA + L-Homoserine <=> CoA + O-Succinyl-L-homoserine (R01777, EC 2.3.1.46). Catalysed by homoserine O-acetyltransferase/O-succinyltransferase: FQ775_23005.
* 2,4-Diketo-3-deoxy-L-fuconate <=> (S)-Lactate. 2,4-Diketo-3-deoxy-L-fuconate + H2O <=> (S)-Lactate + Pyruvate (R10691, EC 3.7.1.26). Catalysed by 2,4-didehydro-3-deoxy-L-rhamnonate hydrolase: FQ775_16985.
* D-Mannonate <=> D-Fructuronate. D-Mannonate + NAD+ <=> D-Fructuronate + NADH + H+ (R02454, EC 1.1.1.57). Catalysed by fructuronate reductase: FQ775_14225.
* epsilon-Caprolactone <=> 6-Hydroxyhexanoic acid. epsilon-Caprolactone + H2O <=> 6-Hydroxyhexanoic acid (R03751, EC 3.1.1.17). Catalysed by gluconolactonase: FQ775_18800.
* N-Succinyl-LL-2,6-diaminoheptanedioate <=> LL-2,6-Diaminoheptanedioate. N-Succinyl-LL-2,6-diaminoheptanedioate + H2O <=> Succinate + LL-2,6-Diaminoheptanedioate (R02734, EC 3.5.1.18). Catalysed by succinyl-diaminopimelate desuccinylase: dapE (FQ775_12910).
* LL-2,6-Diaminoheptanedioate <=> meso-2,6-Diaminoheptanedioate (R02735, EC 5.1.1.7). Catalysed by diaminopimelate epimerase: FQ775_15700.
* meso-2,6-Diaminoheptanedioate <=> L-Lysine. meso-2,6-Diaminoheptanedioate <=> L-Lysine + CO2 (R00451, EC 4.1.1.20). Catalysed by diaminopimelate decarboxylase: lysA (FQ775_18675).
* 4-Hydroxy-3-methoxy-benzaldehyde <=> Vanillate. 4-Hydroxy-3-methoxy-benzaldehyde + NAD+ + H2O <=> Vanillate + NADH + H+ (R05699, EC 1.2.1.67). Catalysed by vanillin dehydrogenase: FQ775_09720.
* Vanillate <=> 3,4-Dihydroxybenzoate. Vanillate + Oxygen + NADH + H+ <=> 3,4-Dihydroxybenzoate + NAD+ + H2O + Formaldehyde (R05274, EC 1.14.13.82). Catalysed by vanillate monooxygenase ferredoxin subunit: FQ775_21890.
* Vanillate <=> 3,4-Dihydroxybenzoate. Vanillate + Tetrahydrofolate <=> 3,4-Dihydroxybenzoate + 5-Methyltetrahydrofolate (R10136, EC 2.1.1.341). Catalysed by vanillate/3-O-methylgallate O-demethylase: FQ775_18790.
* 2-Carboxy-2,5-dihydro-5-oxofuran-2-acetate <=> 3-Carboxy-cis,cis-muconate (R03307, EC 5.5.1.2). Catalysed by 3-carboxy-cis,cis-muconate cycloisomerase: FQ775_02705.
* 2-Carboxy-2,5-dihydro-5-oxofuran-2-acetate <=> 2-Oxo-2,3-dihydrofuran-5-acetate. 2-Carboxy-2,5-dihydro-5-oxofuran-2-acetate <=> 2-Oxo-2,3-dihydrofuran-5-acetate + CO2 (R03470, EC 4.1.1.44). Catalysed by 4-carboxymuconolactone decarboxylase: FQ775_00415, pcaC (FQ775_02720), FQ775_18930.
* Geranoyl-CoA <=> 3-(4-Methylpent-3-en-1-yl)pent-2-enedioyl-CoA. ATP + Geranoyl-CoA + HCO3- <=> ADP + Orthophosphate + 3-(4-Methylpent-3-en-1-yl)pent-2-enedioyl-CoA (R03494, EC 6.4.1.5). Catalysed by geranyl-CoA carboxylase beta subunit: FQ775_21500.
* 3-(4-Methylpent-3-en-1-yl)pent-2-enedioyl-CoA <=> 3-Hydroxy-3-(4-methylpent-3-en-1-yl)glutaryl-CoA. 3-Hydroxy-3-(4-methylpent-3-en-1-yl)glutaryl-CoA <=> 3-(4-Methylpent-3-en-1-yl)pent-2-enedioyl-CoA + H2O (R03493, EC 4.2.1.57). Catalysed by isohexenylglutaconyl-CoA hydratase: FQ775_15165.
* 3-Hydroxy-3-(4-methylpent-3-en-1-yl)glutaryl-CoA <=> 7-Methyl-3-oxo-6-octenoyl-CoA. 3-Hydroxy-3-(4-methylpent-3-en-1-yl)glutaryl-CoA <=> 7-Methyl-3-oxo-6-octenoyl-CoA + Acetate (R08090, EC 4.1.3.4). Catalysed by hydroxymethylglutaryl-CoA lyase: FQ775_13535.
* 7-Methyl-3-oxo-6-octenoyl-CoA <=> 5-Methylhex-4-enoyl-CoA + Acetyl-CoA. 7-Methyl-3-oxo-6-octenoyl-CoA + CoA <=> 5-Methylhex-4-enoyl-CoA + Acetyl-CoA (R08091, EC 2.3.1.16). Catalysed by acetyl-CoA acyltransferase: FQ775_01260.
* (2E)-5-Methylhexa-2,4-dienoyl-CoA <=> 3-Hydroxy-5-methylhex-4-enoyl-CoA. (2E)-5-Methylhexa-2,4-dienoyl-CoA + H2O <=> 3-Hydroxy-5-methylhex-4-enoyl-CoA (R08093, EC 4.2.1.17). Catalysed by enoyl-CoA hydratase: FQ775_13170; 3-hydroxyacyl-CoA dehydrogenase / enoyl-CoA hydratase / 3-hydroxybutyryl-CoA epimerase: FQ775_05310, FQ775_07740.
* 3-Hydroxy-5-methylhex-4-enoyl-CoA <=> 5-Methyl-3-oxo-4-hexenoyl-CoA. 3-Hydroxy-5-methylhex-4-enoyl-CoA + NAD+ <=> 5-Methyl-3-oxo-4-hexenoyl-CoA + NADH + H+ (R08094, EC 1.1.1.35). Catalysed by 3-hydroxyacyl-CoA dehydrogenase / enoyl-CoA hydratase / 3-hydroxybutyryl-CoA epimerase: FQ775_05310, FQ775_07740.
* 5-Methyl-3-oxo-4-hexenoyl-CoA <=> 3-Methylcrotonyl-CoA. 5-Methyl-3-oxo-4-hexenoyl-CoA + CoA <=> 3-Methylcrotonyl-CoA + Acetyl-CoA (R08095, EC 2.3.1.16). Catalysed by acetyl-CoA acyltransferase: FQ775_01260.
* 2-Chloromaleylacetate <=> 2-Maleylacetate. 2-Chloromaleylacetate + NADH <=> 2-Maleylacetate + NAD+ + Cl- (R05355, EC 1.3.1.32). Catalysed by maleylacetate reductase: FQ775_05360.
* O-Phospho-L-serine <=> 3-Phosphonooxypyruvate. O-Phospho-L-serine + 2-Oxoglutarate <=> 3-Phosphonooxypyruvate + L-Glutamate (R04173, EC 2.6.1.52). Catalysed by phosphoserine aminotransferase: FQ775_05925.
* 2,3,4,5-Tetrahydrodipicolinate <=> (2S,4S)-4-Hydroxy-2,3,4,5-tetrahydrodipicolinate. 2,3,4,5-Tetrahydrodipicolinate + NAD+ + H2O <=> (2S,4S)-4-Hydroxy-2,3,4,5-tetrahydrodipicolinate + NADH + H+ (R04198, EC 1.17.1.8). Catalysed by 4-hydroxy-tetrahydrodipicolinate reductase: FQ775_03175.
* 2,3,4,5-Tetrahydrodipicolinate <=> (2S,4S)-4-Hydroxy-2,3,4,5-tetrahydrodipicolinate. 2,3,4,5-Tetrahydrodipicolinate + NADP+ + H2O <=> (2S,4S)-4-Hydroxy-2,3,4,5-tetrahydrodipicolinate + NADPH + H+ (R04199, EC 1.17.1.8). Catalysed by 4-hydroxy-tetrahydrodipicolinate reductase: FQ775_03175.
* 3-Chloro-cis,cis-muconate <=> Protoanemonin. 3-Chloro-cis,cis-muconate <=> Protoanemonin + Hydrochloric acid + CO2 (R05390, EC 5.5.1.1). Catalysed by muconate cycloisomerase: FQ775_03915.
* 2-Pyrone-4,6-dicarboxylate <=> (1E)-4-Oxobut-1-ene-1,2,4-tricarboxylate. 2-Pyrone-4,6-dicarboxylate + H2O <=> (1E)-4-Oxobut-1-ene-1,2,4-tricarboxylate (R04277, EC 3.1.1.57). Catalysed by 2-pyrone-4,6-dicarboxylate lactonase: FQ775_19495.
* 2-Bromomaleylacetate <=> 2-Maleylacetate. 2-Bromomaleylacetate + NADH + H+ <=> 2-Maleylacetate + NAD+ + Bromide (R07781, EC 1.3.1.32). Catalysed by maleylacetate reductase: FQ775_05360.
* 2,3,4,5-Tetrahydrodipicolinate <=> N-Succinyl-2-L-amino-6-oxoheptanedioate. Succinyl-CoA + 2,3,4,5-Tetrahydrodipicolinate + H2O <=> CoA + N-Succinyl-2-L-amino-6-oxoheptanedioate (R04365, EC 2.3.1.117). Catalysed by 2,3,4,5-tetrahydropyridine-2,6-dicarboxylate N-succinyltransferase: dapD (FQ775_12885).
* N-Succinyl-LL-2,6-diaminoheptanedioate <=> N-Succinyl-2-L-amino-6-oxoheptanedioate. N-Succinyl-LL-2,6-diaminoheptanedioate + 2-Oxoglutarate <=> N-Succinyl-2-L-amino-6-oxoheptanedioate + L-Glutamate (R04475, EC 2.6.1.17). Catalysed by acetylornithine/N-succinyldiaminopimelate aminotransferase: FQ775_07835; N-succinyldiaminopimelate aminotransferase: FQ775_14575.
* (1E,3E)-4-Hydroxybuta-1,3-diene-1,2,4-tricarboxylate <=> (1E)-4-Oxobut-1-ene-1,2,4-tricarboxylate. (1E)-4-Oxobut-1-ene-1,2,4-tricarboxylate <=> (1E,3E)-4-Hydroxybuta-1,3-diene-1,2,4-tricarboxylate (R07839, EC 5.3.2.8). Catalysed by 4-oxalomesaconate tautomerase: FQ775_19485.
* 1,2-Dichloroethane <=> 2-Chloroethanol. 1,2-Dichloroethane + H2O <=> 2-Chloroethanol + Hydrochloric acid (R05284, EC 3.8.1.5). Catalysed by haloalkane dehalogenase: FQ775_06215.
* Chloroacetaldehyde <=> Chloroacetic acid. Chloroacetaldehyde + NAD+ + H2O <=> Chloroacetic acid + NADH + H+ (R05286, EC 1.2.1.3). Catalysed by aldehyde dehydrogenase (NAD+): FQ775_07030, FQ775_09690, FQ775_10460, FQ775_15400.
* Chloroacetic acid <=> Glycolate. Chloroacetic acid + H2O <=> Glycolate + Hydrochloric acid (R05287, EC 3.8.1.2, 3.8.1.3). Catalysed by 2-haloacid dehalogenase: FQ775_12210; haloacetate dehalogenase: FQ775_14280.
* 4-Methylmuconolactone <=> 3-Methyl-cis,cis-hexadienedioate (R05300, EC 5.5.1.1). Catalysed by muconate cycloisomerase: FQ775_03915.
* trans-1,3-Dichloropropene <=> trans-3-Chloro-2-propene-1-ol. trans-1,3-Dichloropropene + H2O <=> trans-3-Chloro-2-propene-1-ol + Hydrochloric acid (R05367, EC 3.8.1.5). Catalysed by haloalkane dehalogenase: FQ775_06215.
* trans-3-Chloro-2-propene-1-ol <=> trans-3-Chloroallyl aldehyde. trans-3-Chloro-2-propene-1-ol + NAD+ <=> trans-3-Chloroallyl aldehyde + NADH + H+ (R05233, EC 1.1.1.1). Catalysed by S-(hydroxymethyl)glutathione dehydrogenase / alcohol dehydrogenase: FQ775_17345, FQ775_20720, FQ775_21860; alcohol dehydrogenase, propanol-preferring: FQ775_04385.
* trans-3-Chloroallyl aldehyde <=> trans-3-Chloroacrylic acid. trans-3-Chloroallyl aldehyde + H2O <=> trans-3-Chloroacrylic acid + 2 H+ (R05237, EC 1.2.1.3). Catalysed by aldehyde dehydrogenase (NAD+): FQ775_07030, FQ775_09690, FQ775_10460, FQ775_15400.
* cis-1,3-Dichloropropene <=> cis-3-Chloro-2-propene-1-ol. cis-1,3-Dichloropropene + H2O <=> cis-3-Chloro-2-propene-1-ol + Hydrochloric acid (R05368, EC 3.8.1.5). Catalysed by haloalkane dehalogenase: FQ775_06215.
* cis-3-Chloro-2-propene-1-ol <=> cis-3-Chloroallyl aldehyde. cis-3-Chloro-2-propene-1-ol + NAD+ <=> cis-3-Chloroallyl aldehyde + NADH + H+ (R05234, EC 1.1.1.1). Catalysed by S-(hydroxymethyl)glutathione dehydrogenase / alcohol dehydrogenase: FQ775_17345, FQ775_20720, FQ775_21860; alcohol dehydrogenase, propanol-preferring: FQ775_04385.
* cis-3-Chloroallyl aldehyde <=> cis-3-Chloroacrylic acid. cis-3-Chloroallyl aldehyde + H2O <=> cis-3-Chloroacrylic acid + 2 H+ (R05238, EC 1.2.1.3). Catalysed by aldehyde dehydrogenase (NAD+): FQ775_07030, FQ775_09690, FQ775_10460, FQ775_15400.
* 1,3,4,6-Tetrachloro-1,4-cyclohexadiene <=> 2,4,5-Trichloro-2,5-cyclohexadiene-1-ol. 1,3,4,6-Tetrachloro-1,4-cyclohexadiene + H2O <=> 2,4,5-Trichloro-2,5-cyclohexadiene-1-ol + Hydrochloric acid (R05369, EC 3.8.1.5). Catalysed by haloalkane dehalogenase: FQ775_06215.
* 2,4,5-Trichloro-2,5-cyclohexadiene-1-ol <=> 2,5-Dichloro-2,5-cyclohexadiene-1,4-diol. 2,4,5-Trichloro-2,5-cyclohexadiene-1-ol + H2O <=> 2,5-Dichloro-2,5-cyclohexadiene-1,4-diol + Hydrochloric acid (R05370, EC 3.8.1.5). Catalysed by haloalkane dehalogenase: FQ775_06215.
* 2,4-Dichlorophenol <=> 3,5-Dichlorocatechol. 2,4-Dichlorophenol + Oxygen + NADPH + H+ <=> 3,5-Dichlorocatechol + NADP+ + H2O (R03997, EC 1.14.13.20). Catalysed by 2,4-dichlorophenol 6-monooxygenase: FQ775_05325.
* Benzoylacetyl-CoA <=> Benzoyl-CoA. Benzoylacetyl-CoA + CoA <=> Benzoyl-CoA + Acetyl-CoA (R05506, EC 2.3.1.16). Catalysed by acetyl-CoA acyltransferase: FQ775_01260.
* 3-(3-Hydroxyphenyl)propanoic acid <=> 3-(2,3-Dihydroxyphenyl)propanoate. 3-(3-Hydroxyphenyl)propanoic acid + Oxygen + NADH + H+ <=> 3-(2,3-Dihydroxyphenyl)propanoate + H2O + NAD+ (R06786, EC 1.14.13.127). Catalysed by 3-(3-hydroxy-phenyl)propionate hydroxylase: FQ775_03275.
* Phenylpropanoate <=> cis-3-(Carboxy-ethyl)-3,5-cyclo-hexadiene-1,2-diol. Phenylpropanoate + Oxygen + NADH + H+ <=> cis-3-(Carboxy-ethyl)-3,5-cyclo-hexadiene-1,2-diol + NAD+ (R06782, EC 1.14.12.19). Catalysed by 3-phenylpropionate/trans-cinnamate dioxygenase ferredoxin reductase component: FQ775_20930.
* 4-Chlorophenol <=> 4-Chlorocatechol. 4-Chlorophenol + Oxygen + NADPH + H+ <=> 4-Chlorocatechol + NADP+ + H2O (R05441, EC 1.14.13.20). Catalysed by 2,4-dichlorophenol 6-monooxygenase: FQ775_05325.
* Urea-1-carboxylate <=> CO2. Urea-1-carboxylate + H2O <=> 2 CO2 + 2 Ammonia (R00005, EC 3.5.1.54). Catalysed by allophanate hydrolase: atzF (FQ775_18970).
* D-Mannonate <=> 2-Dehydro-3-deoxy-D-gluconate. D-Mannonate <=> 2-Dehydro-3-deoxy-D-gluconate + H2O (R05606, EC 4.2.1.8). Catalysed by mannonate dehydratase: uxuA (FQ775_09685), uxuA (FQ775_14230).
* Ferulate <=> Feruloyl-CoA. Ferulate + CoA + ATP <=> Feruloyl-CoA + Products of ATP breakdown (R05744, EC 6.2.1.34). Catalysed by trans-feruloyl-CoA synthase: FQ775_08090, FQ775_21485.
* 2,5-Dichloro-4-oxohex-2-enedioate <=> 2-Chloro-3-oxoadipate. 2,5-Dichloro-4-oxohex-2-enedioate + 2 NADH + 2 H+ <=> 2-Chloro-3-oxoadipate + Hydrochloric acid + 2 NAD+ (R06848, EC 1.3.1.32). Catalysed by maleylacetate reductase: FQ775_05360.
* 1-Hydroxymethylnaphthalene <=> 1-Naphthaldehyde. 1-Hydroxymethylnaphthalene + NAD+ <=> 1-Naphthaldehyde + NADH + H+ (R06917, EC 1.1.1.1). Catalysed by S-(hydroxymethyl)glutathione dehydrogenase / alcohol dehydrogenase: FQ775_17345, FQ775_20720, FQ775_21860; alcohol dehydrogenase, propanol-preferring: FQ775_04385.
* (2-Naphthyl)methanol <=> 2-Naphthaldehyde. (2-Naphthyl)methanol + NAD+ <=> 2-Naphthaldehyde + NADH + H+ (R06927, EC 1.1.1.1). Catalysed by S-(hydroxymethyl)glutathione dehydrogenase / alcohol dehydrogenase: FQ775_17345, FQ775_20720, FQ775_21860; alcohol dehydrogenase, propanol-preferring: FQ775_04385.
* Phenylacetonitrile <=> 2-Phenylacetamide. Phenylacetonitrile + H2O <=> 2-Phenylacetamide (R07854, EC 4.2.1.84). Catalysed by nitrile hydratase subunit alpha: nthA; nitrile hydratase subunit beta: nthB.
* 2-Phenylacetamide <=> Phenylacetic acid. 2-Phenylacetamide + H2O <=> Phenylacetic acid + Ammonia (R02540, EC 3.5.1.4). Catalysed by amidase: FQ775_03630, FQ775_04020, FQ775_19250, FQ775_21530.
* beta-1,2,3,4,5,6-Hexachlorocyclohexane <=> beta-2,3,4,5,6-Pentachlorocyclohexanol. beta-1,2,3,4,5,6-Hexachlorocyclohexane + H2O <=> beta-2,3,4,5,6-Pentachlorocyclohexanol + Hydrochloric acid (R07669, EC 3.8.1.5). Catalysed by haloalkane dehalogenase: FQ775_06215.
* beta-2,3,4,5,6-Pentachlorocyclohexanol <=> beta-2,3,5,6-Tetrachloro-1,4-cyclohexanediol. beta-2,3,4,5,6-Pentachlorocyclohexanol + H2O <=> beta-2,3,5,6-Tetrachloro-1,4-cyclohexanediol + Hydrochloric acid (R07670, EC 3.8.1.5). Catalysed by haloalkane dehalogenase: FQ775_06215.
* Bromoxynil <=> 3,5-Dibromo-4-hydroxybenzamide. Bromoxynil + H2O <=> 3,5-Dibromo-4-hydroxybenzamide (R07780, EC 4.2.1.84). Catalysed by nitrile hydratase subunit alpha: nthA; nitrile hydratase subunit beta: nthB.
* Benzonitrile <=> Benzamide. Benzonitrile + H2O <=> Benzamide (R05596, EC 4.2.1.84). Catalysed by nitrile hydratase subunit alpha: nthA; nitrile hydratase subunit beta: nthB.
* Benzamide <=> Benzoate. Benzamide + H2O <=> Benzoate + Ammonia (R05590, EC 3.5.1.4). Catalysed by amidase: FQ775_03630, FQ775_04020, FQ775_19250, FQ775_21530.
* Links (R)-(+)-Citronellal and Citronellate. (R)-(+)-Citronellal + NAD+ + H2O <=> Citronellate + NADH + H+ (R08087, EC 1.2.1.-). Catalysed by citronellol/citronellal dehydrogenase: FQ775_21505; citronellol/citronellal dehydrogenase: FQ775_09445.
* Citronellyl-CoA <=> Geranoyl-CoA. Citronellyl-CoA + Acceptor <=> Geranoyl-CoA + Reduced acceptor (R08089, EC 1.3.99.-). Catalysed by citronellyl-CoA dehydrogenase: FQ775_21495.
* Links (S)-(-)-Citronellal and Citronellate. (S)-(-)-Citronellal + NAD+ + H2O <=> Citronellate + NADH + H+ (R08096, EC 1.2.1.-). Catalysed by citronellol/citronellal dehydrogenase: FQ775_21505; citronellol/citronellal dehydrogenase: FQ775_09445.
* 3-Fluoro-cis,cis-muconate <=> 4-Fluoromuconolactone (R08116, EC 5.5.1.1). Catalysed by muconate cycloisomerase: FQ775_03915.
* 2-Dehydro-3-deoxy-L-fuconate <=> 2,4-Diketo-3-deoxy-L-fuconate. 2-Dehydro-3-deoxy-L-fuconate + NAD+ <=> 2,4-Diketo-3-deoxy-L-fuconate + NADH + H+ (R10690, EC 1.1.1.434). Catalysed by 2-dehydro-3-deoxy-L-fuconate 4-dehydrogenase: FQ775_21560.
* 2,3,5-Trichloromaleylacetate <=> 2,4-Dichloro-3-oxoadipate. 2,3,5-Trichloromaleylacetate + 2 NADH + 2 H+ <=> 2,4-Dichloro-3-oxoadipate + 2 NAD+ + Hydrochloric acid (R09137, EC 1.3.1.32). Catalysed by maleylacetate reductase: FQ775_05360.
* 2,3,5-Trichloromaleylacetate <=> 2,4-Dichloro-3-oxoadipate. 2,3,5-Trichloromaleylacetate + 2 NADPH + 2 H+ <=> 2,4-Dichloro-3-oxoadipate + 2 NADP+ + Hydrochloric acid (R09138, EC 1.3.1.32). Catalysed by maleylacetate reductase: FQ775_05360.
* 2-Chloro-5-methylmaleylacetate <=> 5-Methylmaleylacetate. 2-Chloro-5-methylmaleylacetate + NADH + H+ <=> 5-Methylmaleylacetate + NAD+ + Hydrochloric acid (R09223, EC 1.3.1.32). Catalysed by maleylacetate reductase: FQ775_05360.
* 5-Methylmaleylacetate <=> 2-Methyl-3-oxoadipate. 5-Methylmaleylacetate + NADH + H+ <=> 2-Methyl-3-oxoadipate + NAD+ (R09224, EC 1.3.1.32). Catalysed by maleylacetate reductase: FQ775_05360.
* 3-O-Methylgallate <=> 2-Pyrone-4,6-dicarboxylate. 3-O-Methylgallate + Oxygen <=> 2-Pyrone-4,6-dicarboxylate + Methanol (R04280, EC 1.13.11.8). Catalysed by protocatechuate 4,5-dioxygenase, beta chain: FQ775_20870.
* 3-O-Methylgallate <=> Gallate. 3-O-Methylgallate + Tetrahydrofolate <=> Gallate + 5-Methyltetrahydrofolate (R09271, EC 2.1.1.341). Catalysed by vanillate/3-O-methylgallate O-demethylase: FQ775_18790.
* Gallate <=> (1E)-4-Oxobut-1-ene-1,2,4-tricarboxylate. Gallate + Oxygen <=> (1E)-4-Oxobut-1-ene-1,2,4-tricarboxylate (R09565, EC 1.13.11.8). Catalysed by protocatechuate 4,5-dioxygenase, beta chain: FQ775_20870.
* 3-O-Methylgallate <=> 4-Carboxy-2-hydroxy-6-methoxy-6-oxohexa-2,4-dienoate. 3-O-Methylgallate + Oxygen <=> 4-Carboxy-2-hydroxy-6-methoxy-6-oxohexa-2,4-dienoate (R09272, EC 1.13.11.8). Catalysed by protocatechuate 4,5-dioxygenase, beta chain: FQ775_20870.
* D-erythro-3-Hydroxyaspartate <=> Glyoxylate + Glycine. D-erythro-3-Hydroxyaspartate <=> Glycine + Glyoxylate (R09718, EC 4.1.3.41). Catalysed by 3-hydroxy-D-aspartate aldolase: FQ775_00515.
* Links beta-Citronellol and (R)-(+)-Citronellal. beta-Citronellol + NAD+ <=> (R)-(+)-Citronellal + NADH + H+ (R10125, EC 1.1.1.-). Catalysed by citronellol/citronellal dehydrogenase: FQ775_21505; citronellol/citronellal dehydrogenase: FQ775_09445.
* Links (-)-Citronellol and (S)-(-)-Citronellal. (-)-Citronellol + NAD+ <=> (S)-(-)-Citronellal + NADH + H+ (R10126, EC 1.1.1.-). Catalysed by citronellol/citronellal dehydrogenase: FQ775_21505; citronellol/citronellal dehydrogenase: FQ775_09445.
* D-erythro-3-Hydroxyaspartate <=> Iminoaspartate. D-erythro-3-Hydroxyaspartate <=> Iminoaspartate + H2O (R13464, EC 4.2.1.184). Catalysed by (3S)-3-hydroxy-D-aspartate dehydratase: FQ775_00520.
* 3,24-Dioxocholest-4-en-26-oyl-CoA <=> 3-Oxochol-4-en-24-oyl-CoA. 3,24-Dioxocholest-4-en-26-oyl-CoA + CoA <=> 3-Oxochol-4-en-24-oyl-CoA + Propanoyl-CoA (R13467, EC 2.3.1.16). Catalysed by acetyl-CoA acyltransferase: FQ775_01260.
* 3,22-Dioxochol-4-en-24-oyl-CoA <=> 3-Oxopregnene-20-carboxyl-CoA. 3,22-Dioxochol-4-en-24-oyl-CoA + CoA <=> 3-Oxopregnene-20-carboxyl-CoA + Acetyl-CoA (R13471, EC 2.3.1.16). Catalysed by acetyl-CoA acyltransferase: FQ775_01260.
* 3-[(3aS,4S,5R,7aS)-5-Hydroxy-7a-methyl-1-oxooctahydro-1H-inden-4-yl]-3-oxopropanoyl-CoA <=> (3aS,4S,5R,7aS)-5-Hydroxy-7a-methyl-1-oxooctahydro-1H-indene-4-carboxyl-CoA + Acetyl-CoA. 3-[(3aS,4S,5R,7aS)-5-Hydroxy-7a-methyl-1-oxooctahydro-1H-inden-4-yl]-3-oxopropanoyl-CoA + CoA <=> (3aS,4S,5R,7aS)-5-Hydroxy-7a-methyl-1-oxooctahydro-1H-indene-4-carboxyl-CoA + Acetyl-CoA (R13479, EC 2.3.1.16). Catalysed by acetyl-CoA acyltransferase: FQ775_01260.
* 9-Carboxy-6-methyl-3,7-dioxononanoyl-CoA <=> 7-Carboxy-4-methyl-5-oxoheptanoyl-CoA. 9-Carboxy-6-methyl-3,7-dioxononanoyl-CoA + CoA <=> 7-Carboxy-4-methyl-5-oxoheptanoyl-CoA + Acetyl-CoA (R13483, EC 2.3.1.16). Catalysed by acetyl-CoA acyltransferase: FQ775_01260.
* 4-Nitrobenzoate <=> 4-Hydroxylaminobenzoate. 4-Nitrobenzoate + 2 NADPH + 2 H+ <=> 4-Hydroxylaminobenzoate + 2 NADP+ + H2O (R13557, EC 1.7.1.-). Catalysed by 4-nitrobenzoate reductase: FQ775_22800.

[Other genes on the map]
* FQ775_10170: CoA transferase [K01796; EC 5.1.99.4]
* kduI (FQ775_04550): 5-dehydro-4-deoxy-D-glucuronate isomerase [K01815; EC 5.3.1.17]
* FQ775_16930: (2Fe-2S)-binding protein [K04755]
* FQ775_04540: cupin domain-containing protein [K26933; EC 4.2.99.25]
* FQ775_00510: ornithine cyclodeaminase family protein [K28178; EC 1.4.1.29]

[Modules complete in this genome]
* Pentose phosphate pathway (Pentose phosphate cycle) (M00004)
* Pentose phosphate pathway, oxidative phase, glucose-6P => ribulose-5P (M00006)
* Pentose phosphate pathway, non-oxidative phase, fructose-6P => ribose-5P (M00007)
* Entner-Doudoroff pathway, glucose-6P => glyceraldehyde-3P + pyruvate (M00008)
* Assimilatory nitrate reduction, nitrate => ammonia (M00531)
* Sulfur oxidation, SOX system, thiosulfate => sulfate (M00595)
* CAM (Crassulacean acid metabolism), light (M00169)

[Related pathways]
* Glycolysis / Gluconeogenesis; Citrate cycle (TCA cycle); Pentose phosphate pathway; Fructose and mannose metabolism; Ascorbate and aldarate metabolism; Purine metabolism; Glycine, serine and threonine metabolism; Lysine biosynthesis; Lysine degradation; Tyrosine metabolism; Phenylalanine metabolism; Chlorocyclohexane and chlorobenzene degradation; Benzoate degradation; Fluorobenzoate degradation; Phosphonate and phosphinate metabolism; Inositol phosphate metabolism; Pyruvate metabolism; Toluene degradation; Polycyclic aromatic hydrocarbon degradation; Chloroalkane and chloroalkene degradation; Naphthalene degradation; Aminobenzoate degradation; Glyoxylate and dicarboxylate metabolism; Styrene degradation; Methane metabolism; Carbon fixation by Calvin cycle; Other carbon fixation pathways; Vitamin B6 metabolism; Nicotinate and nicotinamide metabolism; Atrazine degradation; Pinene, camphor and geraniol degradation; Nitrogen metabolism; Sulfur metabolism; Caprolactam degradation
